One subsystem of Path2Models BMID000000141326, a genome-scale metabolic model of Streptococcus pneumoniae (strain ATCC 700669 / Spain 23F-1): 16 reactions and 19 genes.
The model assigns no subsystems; reactions are grouped by the KEGG pathway of their KEGG reaction, so a group may be only a fragment of its pathway. Arrows are two-way because the pipeline did not curate directions.

1. ATP:L-aspartate 4-phosphotransferase, EC 2.7.2.4
   ATP + L-aspartate(1-) <=> 4-phosphonato-L-aspartic acid(2-) + ADP  (intracellular)
   Genes: SPN23F_03890 or MetaCyc_GJFJ_383_MONOMER

2. L-Aspartate-4-semialdehyde:NADP+ oxidoreductase (phosphorylating), EC 1.2.1.11
   H(+) + 4-phosphonato-L-aspartic acid(2-) + NADPH <=> L-aspartate 4-semialdehyde + NADP(+) + phosphate  (intracellular)
   Genes: SPN23F_09380 or MetaCyc_GJFJ_917_MONOMER

3. L-Homoserine:NAD+ oxidoreductase, EC 1.1.1.3
   H(+) + NADH(2-) + L-aspartate 4-semialdehyde <=> L-homoserine zwitterion + NAD(+)  (intracellular)
   Genes: SPN23F_13270

4. L-homoserine:NADP+ oxidoreductase, EC 1.1.1.3
   H(+) + L-aspartate 4-semialdehyde + NADPH <=> L-homoserine zwitterion + NADP(+)  (intracellular)
   Genes: SPN23F_13270 or MetaCyc_GJFJ_1283_MONOMER

5. 2,3,4,5-Tetrahydrodipicolinate:NADP+ oxidoreductase, EC 1.3.1.26
   H(+) + NADPH + (S)-2,3-dihydrodipicolinate <=> (S)-2,3,4,5-tetrahydrodipicolinate(2-) + NADP(+)  (intracellular)
   Genes: SPN23F_15220

6. 2,3,4,5-Tetrahydrodipicolinate:NAD+ oxidoreductase, EC 1.3.1.26
   H(+) + NADH(2-) + (S)-2,3-dihydrodipicolinate <=> (S)-2,3,4,5-tetrahydrodipicolinate(2-) + NAD(+)  (intracellular)
   Genes: SPN23F_15220

7. N6-(L-1,3-Dicarboxypropyl)-L-lysine:NAD+ oxidoreductase (L-lysine-forming), EC 1.5.1.7
   H2O + L-saccharopine + NAD(+) <=> H(+) + NADH(2-) + 2-oxoglutarate + L-lysinium(1+)  (intracellular)
   Genes: SPN23F_08430

8. R04467, EC 2.6.1.-
   (S)-2-acetamido-6-oxopimelate(2-) + L-glutamate <=> N-acetyl-LL-2,6-diaminopimelate(1-) + 2-oxoglutarate  (intracellular)
   Genes: SPN23F_00530

9. N6-Acetyl-LL-2,6-diaminoheptanedioate amidohydrolase, EC 3.5.1.47
   acetate + (2S,6S)-2,6-diaminopimelic acid dizwitterion <=> N-acetyl-LL-2,6-diaminopimelate(1-) + H2O  (intracellular)
   Genes: SPN23F_21200

10. meso-2,6-diaminoheptanedioate carboxy-lyase (L-lysine-forming), EC 4.1.1.20
   H(+) + meso-2,6-diaminopimelic acid dizwitterion <=> CO(2) + L-lysinium(1+)  (intracellular)
   Genes: SPN23F_19980

11. Succinyl-CoA:2,3,4,5-tetrahydropyridine-2,6-dicarboxylate N-succinyltransferase, EC 2.3.1.117
   H2O + (S)-2,3,4,5-tetrahydrodipicolinate(2-) + succinyl-CoA(5-) <=> CoA + L-2-succinylamino-6-oxoheptanedioate(3-)  (intracellular)
   Genes: SPN23F_21210

12. R04336, EC 3.5.99.-
   H(+) + H2O + (S)-2,3,4,5-tetrahydrodipicolinate(2-) <=> (S)-2-amino-6-oxopimelate  (intracellular)

13. L-aspartate-4-semialdehyde hydro-lyase [adding pyruvate and cyclizing; (2S,4S)-4-hydroxy-2,3,4,5-tetrahydrodipicolinate-forming], EC 4.3.3.-, 4.3.3.7
   pyruvate + L-aspartate 4-semialdehyde <=> H(+) + H2O + (4S)-4-hydroxy-2,3,4,5-tetrahydro-(2S)-dipicolinate  (intracellular)
   Genes: SPN23F_09390 or MetaCyc_GJFJ_918_MONOMER

14. UDP-N-acetylmuramoyl-L-alanyl-D-glutamyl-meso-2,6-diaminoheptanedioate:D-alanyl-D-alanine ligase(ADP-forming), EC 6.3.2.10, 6.3.2.15
   H(+) + UDP-N-acetylmuramoyl-L-alanyl-D-glutamyl-6-carboxy-L-lysyl-D-alanyl-D-alanine + ADP + phosphate <=> UDP-N-acetylmuramoyl-L-alanyl-D-gamma-glutamyl-meso-2,6-diaminoheptanedioate(4-) + ATP + D-alanyl-D-alanine  (intracellular)
   Genes: SPN23F_16710 or MetaCyc_GJFJ_1603_MONOMER

15. UDP-N-acetylmuramoyl-L-alanyl-D-glutamate:(L)-meso-2,6-diaminoheptanedioate gamma-ligase (ADP-forming), EC 6.3.2.13
   H(+) + UDP-N-acetylmuramoyl-L-alanyl-D-gamma-glutamyl-meso-2,6-diaminoheptanedioate(4-) + ADP + phosphate <=> ATP + meso-2,6-diaminopimelic acid dizwitterion + UDP-N-acetylmuramoyl-L-alanyl-D-glutamate(4-)  (intracellular)
   Genes: SPN23F_16040 or MetaCyc_GJFJ_1431_MONOMER

16. N-Succinyl-LL-2,6-diaminoheptanedioate amidohydrolase, EC 3.5.1.18
   succinate(2-) + (2S,6S)-2,6-diaminopimelic acid dizwitterion <=> N-(3-carboxylatopropionyl)-LL-2,6-diaminopimelate(2-) + H2O  (intracellular)
   Genes: SPN23F_01590

Genes: SPN23F_03890, MetaCyc_GJFJ_383_MONOMER, SPN23F_09380, MetaCyc_GJFJ_917_MONOMER, SPN23F_13270, MetaCyc_GJFJ_1283_MONOMER, SPN23F_16710, MetaCyc_GJFJ_1603_MONOMER, SPN23F_09390, MetaCyc_GJFJ_918_MONOMER, SPN23F_15220, SPN23F_21210, SPN23F_00530, SPN23F_21200, SPN23F_01590, SPN23F_19980, SPN23F_08430, SPN23F_16040, MetaCyc_GJFJ_1431_MONOMER

Subsystem: Lysine biosynthesis